A KEGG organism pathway
Organism: Bradyrhizobium genosp. P (Prokaryotes > Bacteria > Alphaproteobacteria > Bradyrhizobium) (part 2 of 3)
Genes are placed on KEGG's reference pathway by orthology. The organism may not use every step.

Further reactions
  E-Phenylitaconyl-CoA <=> (2S)-[(R)-Hydroxy(phenyl)methyl]succinyl-CoA. E-Phenylitaconyl-CoA + H2O <=> (2S)-[(R)-Hydroxy(phenyl)methyl]succinyl-CoA (R05599, EC 4.2.1.180). Catalysed by (E)-benzylidenesuccinyl-CoA hydratase: ACP2YO_07910.
  L-Aspartate <=> 4-Phospho-L-aspartate. ATP + L-Aspartate <=> ADP + 4-Phospho-L-aspartate (R00480, EC 2.7.2.4). Catalysed by aspartate kinase: ACP2YO_47175.
  4-Phospho-L-aspartate <=> L-Aspartate 4-semialdehyde. L-Aspartate 4-semialdehyde + Orthophosphate + NADP+ <=> 4-Phospho-L-aspartate + NADPH + H+ (R02291, EC 1.2.1.11). Catalysed by aspartate-semialdehyde dehydrogenase: ACP2YO_02060, ACP2YO_23910.
  2-Hydroxy-5-carboxymethylmuconate semialdehyde <=> 5-Carboxymethyl-2-hydroxymuconate. 2-Hydroxy-5-carboxymethylmuconate semialdehyde + NAD+ + H2O <=> 5-Carboxymethyl-2-hydroxymuconate + NADH + H+ (R04418, EC 1.2.1.60). Catalysed by 5-carboxymethyl-2-hydroxymuconic-semialdehyde dehydrogenase: hpaE (ACP2YO_31645).
  5-Carboxymethyl-2-hydroxymuconate <=> 5-Carboxy-2-oxohept-3-enedioate (R04379, EC 5.3.3.10). Catalysed by 5-carboxymethyl-2-hydroxymuconate isomerase: ACP2YO_31640.
  p-Cumate <=> cis-2,3-Dihydroxy-2,3-dihydro-p-cumate. p-Cumate + Oxygen + NADH + H+ <=> cis-2,3-Dihydroxy-2,3-dihydro-p-cumate + NAD+ (R05247, EC 1.14.12.25). Catalysed by p-cumate 2,3-dioxygenase subunit alpha: ACP2YO_21520; p-cumate 2,3-dioxygenase subunit beta: ACP2YO_21525.
  cis-2,3-Dihydroxy-2,3-dihydro-p-cumate <=> 2,3-Dihydroxy-p-cumate. cis-2,3-Dihydroxy-2,3-dihydro-p-cumate + NAD+ <=> 2,3-Dihydroxy-p-cumate + NADH + H+ (R05240, EC 1.3.1.58). Catalysed by 2,3-dihydroxy-2,3-dihydro-p-cumate dehydrogenase: ACP2YO_21530.
  2,3-Dihydroxy-p-cumate <=> 2-Hydroxy-3-carboxy-6-oxo-7-methylocta-2,4-dienoate. 2,3-Dihydroxy-p-cumate + Oxygen <=> 2-Hydroxy-3-carboxy-6-oxo-7-methylocta-2,4-dienoate (R05248, EC 1.13.11.-). Catalysed by 2,3-dihydroxy-p-cumate/2,3-dihydroxybenzoate 3,4-dioxygenase: ACP2YO_21540, ACP2YO_21545.
  2-Hydroxycyclohexane-1-carbonyl-CoA <=> 2-Oxocyclohexane-1-carbonyl-CoA. 2-Hydroxycyclohexane-1-carbonyl-CoA + NAD+ <=> 2-Oxocyclohexane-1-carbonyl-CoA + NADH + H+ (R05582, EC 1.1.1.-). Catalysed by 2-hydroxycyclohexanecarboxyl-CoA dehydrogenase: ACP2YO_35415.
  Oxaloacetate <=> Phosphoenolpyruvate. ATP + Oxaloacetate <=> ADP + Phosphoenolpyruvate + CO2 (R00341, EC 4.1.1.49). Catalysed by phosphoenolpyruvate carboxykinase (ATP): ACP2YO_04380, ACP2YO_07600.
  2-Oxo-2,3-dihydrofuran-5-acetate <=> 3-Oxoadipate. 2-Oxo-2,3-dihydrofuran-5-acetate + H2O <=> 3-Oxoadipate (R02991, EC 3.1.1.24). Catalysed by 3-oxoadipate enol-lactonase: pcaD (ACP2YO_17575).
  N(alpha)-Acetyl-L-2,4-diaminobutyrate <=> L-2,4-Diaminobutanoate. N(alpha)-Acetyl-L-2,4-diaminobutyrate + H2O <=> L-2,4-Diaminobutanoate + Acetate (R09801, EC 3.5.1.125). Catalysed by N2-acetyl-L-2,4-diaminobutanoate deacetylase: ACP2YO_13440.
  Phthalate <=> cis-4,5-Dihydroxycyclohexa-1(6),2-diene-1,2-dicarboxylate. Phthalate + Oxygen + NADH + H+ <=> cis-4,5-Dihydroxycyclohexa-1(6),2-diene-1,2-dicarboxylate + NAD+ (R03630, EC 1.14.12.7). Catalysed by phthalate 4,5-dioxygenase: ACP2YO_47295.
  Terephthalate <=> (3S,4R)-3,4-Dihydroxycyclohexa-1,5-diene-1,4-dicarboxylate. Terephthalate + Oxygen + NADH + H+ <=> (3S,4R)-3,4-Dihydroxycyclohexa-1,5-diene-1,4-dicarboxylate + NAD+ (R05148, EC 1.14.12.15). Catalysed by terephthalate 1,2-dioxygenase oxygenase component alpha subunit: ACP2YO_09495.
  Methanol <=> Formaldehyde. Methanol + 2 Ferricytochrome cL <=> Formaldehyde + 2 Ferrocytochrome cL + 2 H+ (R01146, EC 1.1.2.10). Catalysed by lanthanide-dependent methanol dehydrogenase: ACP2YO_18835.
  Thiosulfate <=> Tetrathionate. 2 Thiosulfate + Decylubiquinone <=> Tetrathionate + Decylubiquinol (R07177, EC 1.8.5.2). Catalysed by thiosulfate dehydrogenase (quinone): ACP2YO_03985, ACP2YO_36135.
  Thiosulfate <=> Sulfate. Thiosulfate + 5 H2O + 8 Ferricytochrome c <=> 2 Sulfate + 8 Ferrocytochrome c + 10 H+ (R10151). Catalysed by L-cysteine S-thiosulfotransferase: soxA (ACP2YO_03350), soxA (ACP2YO_32735); L-cysteine S-thiosulfotransferase: soxX (ACP2YO_03365), soxX (ACP2YO_32720); S-sulfosulfanyl-L-cysteine sulfohydrolase: soxB (ACP2YO_03340); sulfane dehydrogenase subunit SoxC: soxC (ACP2YO_28025); sulfur-oxidizing protein SoxY: soxY (ACP2YO_03360), ACP2YO_18720, ACP2YO_32725; sulfur-oxidizing protein SoxZ: soxZ (ACP2YO_03355), soxZ (ACP2YO_32730); S-disulfanyl-L-cysteine oxidoreductase SoxD: ACP2YO_28020.
  Anthranilate <=> Catechol. Anthranilate + Oxygen + NADH + H+ <=> Catechol + Ammonia + CO2 + NAD+ (R00823, EC 1.14.12.1). Catalysed by anthranilate 1,2-dioxygenase large subunit: ACP2YO_09330, ACP2YO_42385; anthranilate 1,2-dioxygenase small subunit: ACP2YO_09335, ACP2YO_09490, ACP2YO_42390.
  Anthranilate <=> Catechol. Anthranilate + Oxygen + NADPH + H+ <=> Catechol + Ammonia + CO2 + NADP+ (R00825, EC 1.14.12.1). Catalysed by anthranilate 1,2-dioxygenase large subunit: ACP2YO_09330, ACP2YO_42385; anthranilate 1,2-dioxygenase small subunit: ACP2YO_09335, ACP2YO_09490, ACP2YO_42390.
  Hydrogen sulfide <=> Sulfur. Hydrogen sulfide + 2 Ferricytochrome c <=> Sulfur + 2 Ferrocytochrome c + 2 H+ (R09499, EC 1.8.2.3). Catalysed by sulfide dehydrogenase [flavocytochrome c] flavoprotein chain: ACP2YO_32715.
  Acetaldehyde <=> Acetate. Acetaldehyde + NAD+ + H2O <=> Acetate + NADH + H+ (R00710, EC 1.2.1.3). Catalysed by aldehyde dehydrogenase (NAD+): ACP2YO_10205, ACP2YO_29950, ACP2YO_32300, ACP2YO_32395, ACP2YO_41145.
  Acetate <=> Acetyl-CoA. ATP + Acetate + CoA <=> ADP + Acetyl-CoA + Orthophosphate (R00229, EC 6.2.1.13). Catalysed by acetate---CoA ligase (ADP-forming): ACP2YO_07505.
  Acetylene <=> Ethylene. Acetylene + Reduced ferredoxin + 2 H+ + ATP + H2O <=> Ethylene + Oxidized ferredoxin + ADP + Orthophosphate (R05496, EC 1.18.6.1). Catalysed by nitrogenase molybdenum-iron protein alpha chain: nifD (ACP2YO_13040); nitrogenase iron protein NifH: nifH (ACP2YO_13240); nitrogenase molybdenum-iron protein beta chain: nifK (ACP2YO_13045).
  Glycolate <=> Glyoxylate. Glycolate + NADP+ <=> Glyoxylate + NADPH + H+ (R00465, EC 1.1.1.79). Catalysed by glyoxylate/hydroxypyruvate reductase: ACP2YO_08910, ACP2YO_36635.
  Glycolate <=> Glyoxylate. Glycolate + Oxygen <=> Glyoxylate + Hydrogen peroxide (R00475, EC 1.1.3.15). Catalysed by glycolate dehydrogenase FAD-linked subunit: ACP2YO_08795, ACP2YO_40775; glycolate dehydrogenase FAD-binding subunit: glcE (ACP2YO_08800), ACP2YO_40745; glycolate dehydrogenase iron-sulfur subunit: glcF (ACP2YO_08805), glcF (ACP2YO_40740).
  Glycolate <=> Glyoxylate. Glycolate + Acceptor <=> Glyoxylate + Reduced acceptor (R00476, EC 1.1.99.14). Catalysed by glycolate dehydrogenase FAD-linked subunit: ACP2YO_08795, ACP2YO_40775; glycolate dehydrogenase FAD-binding subunit: glcE, ACP2YO_40745; glycolate dehydrogenase iron-sulfur subunit: glcF.
  Glycolate <=> Glyoxylate. Glycolate + NAD+ <=> Glyoxylate + NADH + H+ (R00717, EC 1.1.1.26). Catalysed by glyoxylate reductase: ACP2YO_00365.
  Ethylene oxide <=> 2-Hydroxyethyl-CoM. Ethylene oxide + Coenzyme M <=> 2-Hydroxyethyl-CoM (R11897, EC 4.4.1.23). Catalysed by 2-hydroxypropyl-CoM lyase: ACP2YO_07455.
  Succinate + 2-Hydroxy-2,4-pentadienoate <=> 2-Hydroxy-6-oxonona-2,4-diene-1,9-dioate. 2-Hydroxy-2,4-pentadienoate + Succinate <=> 2-Hydroxy-6-oxonona-2,4-diene-1,9-dioate + H2O (R02603, EC 3.7.1.14). Catalysed by 2-hydroxy-6-oxonona-2,4-dienedioate hydrolase: ACP2YO_41965.
  Fumarate + Acetoacetate <=> 4-Fumarylacetoacetate. Acetoacetate + Fumarate <=> 4-Fumarylacetoacetate + H2O (R01364, EC 3.7.1.2). Catalysed by fumarylacetoacetase: fahA (ACP2YO_02875), fahA (ACP2YO_07385).
  (S)-Malate <=> Glyoxylate. (S)-Malate + CoA <=> Acetyl-CoA + H2O + Glyoxylate (R00472, EC 2.3.3.9). Catalysed by malate synthase: ACP2YO_05305.
  Pyruvate <=> Phosphoenolpyruvate. ATP + Pyruvate <=> ADP + Phosphoenolpyruvate (R00200, EC 2.7.1.40). Catalysed by pyruvate kinase: pyk (ACP2YO_06065).
  Phosphoenolpyruvate <=> 3-Phosphonopyruvate (R00661, EC 5.4.2.9). Catalysed by phosphoenolpyruvate phosphomutase: ACP2YO_12070, aepX (ACP2YO_14345).
  Pyruvate <=> Acetyl-CoA. Pyruvate + CoA + NAD+ <=> Acetyl-CoA + CO2 + NADH + H+ (R00209, EC 1.2.1.104). Catalysed by pyruvate dehydrogenase E1 component subunit alpha: pdhA (ACP2YO_23550); pyruvate dehydrogenase E1 component subunit beta: ACP2YO_23555; pyruvate dehydrogenase E1 component: ACP2YO_32305; dihydrolipoyl dehydrogenase: lpdA (ACP2YO_02350), lpdA (ACP2YO_23575); pyruvate dehydrogenase E2 component (dihydrolipoyllysine-residue acetyltransferase): ACP2YO_23565.
  Pyruvate + Succinate semialdehyde <=> 2,4-Dihydroxyhept-2-enedioate. Succinate semialdehyde + Pyruvate <=> 2,4-Dihydroxyhept-2-enedioate (R01647, EC 4.1.2.52). Catalysed by 4-hydroxy-2-oxoheptanedioate aldolase: ACP2YO_17440, ACP2YO_31595, ACP2YO_42465.
  Succinate semialdehyde <=> Succinate. Succinate semialdehyde + NAD+ + H2O <=> Succinate + NADH + H+ (R00713, EC 1.2.1.16). Catalysed by succinate-semialdehyde dehydrogenase / glutarate-semialdehyde dehydrogenase: ACP2YO_00180, ACP2YO_35780.
  Succinate semialdehyde <=> Succinate. Succinate semialdehyde + NADP+ + H2O <=> Succinate + NADPH + H+ (R00714, EC 1.2.1.16, 1.2.1.79). Catalysed by succinate-semialdehyde dehydrogenase / glutarate-semialdehyde dehydrogenase: ACP2YO_00180, ACP2YO_35780.
  (S)-3-Hydroxybutanoyl-CoA <=> Acetoacetyl-CoA. (S)-3-Hydroxybutanoyl-CoA + NADP+ <=> Acetoacetyl-CoA + NADPH + H+ (R01976, EC 1.1.1.157). Catalysed by 3-hydroxybutyryl-CoA dehydrogenase: ACP2YO_05645, ACP2YO_24010, ACP2YO_29505, ACP2YO_33490.
  L-Glutamate <=> L-Glutamine. 2 L-Glutamate + NADP+ <=> L-Glutamine + 2-Oxoglutarate + NADPH + H+ (R00114, EC 1.4.1.13). Catalysed by glutamate synthase (NADPH) large chain: gltB; glutamate synthase (NADPH) small chain: ACP2YO_09155.
  2-Oxoglutarate <=> Succinyl-CoA. 2-Oxoglutarate + CoA + NAD+ <=> Succinyl-CoA + CO2 + NADH + H+ (R08549, EC 1.2.1.105). Catalysed by 2-oxoglutarate dehydrogenase E1 component: ACP2YO_02335; dihydrolipoyl dehydrogenase: lpdA; 2-oxoglutarate dehydrogenase E2 component (dihydrolipoamide succinyltransferase): odhB (ACP2YO_02340).
  4-Aminobutanoate <=> Succinate semialdehyde. 4-Aminobutanoate + 2-Oxoglutarate <=> Succinate semialdehyde + L-Glutamate (R01648, EC 2.6.1.19). Catalysed by 4-aminobutyrate aminotransferase / (S)-3-amino-2-methylpropionate transaminase / 5-aminovalerate transaminase: gabT.
  L-Glutamate <=> L-Glutamyl-tRNA(Glu). tRNA(Glu) + L-Glutamate + ATP <=> L-Glutamyl-tRNA(Glu) + Diphosphate + AMP (R05578, EC 6.1.1.17). Catalysed by glutamyl-tRNA synthetase: gltX (ACP2YO_23175).
  (S)-4-Amino-5-oxopentanoate <=> 5-Aminolevulinate. 5-Aminolevulinate <=> (S)-4-Amino-5-oxopentanoate (R02272, EC 5.4.3.8). Catalysed by glutamate-1-semialdehyde 2,1-aminomutase: ACP2YO_29990, ACP2YO_38285.
  5-Aminolevulinate <=> Porphobilinogen. 2 5-Aminolevulinate <=> Porphobilinogen + 2 H2O (R00036, EC 4.2.1.24). Catalysed by porphobilinogen synthase: hemB (ACP2YO_22305).
  Porphobilinogen <=> Hydroxymethylbilane. 4 Porphobilinogen + H2O <=> Hydroxymethylbilane + 4 Ammonia (R00084, EC 2.5.1.61). Catalysed by hydroxymethylbilane synthase: hemC (ACP2YO_35195).
  Hydroxymethylbilane <=> Uroporphyrinogen III. Hydroxymethylbilane <=> Uroporphyrinogen III + H2O (R03165, EC 4.2.1.75). Catalysed by uroporphyrinogen-III synthase: ACP2YO_01525, ACP2YO_16320.
  Uroporphyrinogen III <=> Precorrin 2. 2 S-Adenosyl-L-methionine + Uroporphyrinogen III <=> 2 S-Adenosyl-L-homocysteine + Precorrin 2 (R03194, EC 2.1.1.107). Catalysed by uroporphyrin-III C-methyltransferase / precorrin-2 dehydrogenase / sirohydrochlorin ferrochelatase: cysG (ACP2YO_05320); uroporphyrin-III C-methyltransferase: cobA (ACP2YO_03890), cobA (ACP2YO_42505).
  Precorrin 2 <=> Sirohydrochlorin. Precorrin 2 + NAD+ <=> Sirohydrochlorin + NADH + H+ (R03947, EC 1.3.1.76). Catalysed by uroporphyrin-III C-methyltransferase / precorrin-2 dehydrogenase / sirohydrochlorin ferrochelatase: cysG.
  Isocitrate <=> Glyoxylate. Isocitrate <=> Succinate + Glyoxylate (R00479, EC 4.1.3.1). Catalysed by isocitrate/methylisocitrate lyase: ACP2YO_10870.
  3-Phospho-D-glycerate <=> 3-Phosphonooxypyruvate. 3-Phospho-D-glycerate + NAD+ <=> 3-Phosphonooxypyruvate + NADH + H+ (R01513, EC 1.1.1.95). Catalysed by D-3-phosphoglycerate dehydrogenase / 2-oxoglutarate reductase: serA (ACP2YO_07015), ACP2YO_07060, ACP2YO_09895, ACP2YO_10585, ACP2YO_24345, ACP2YO_28190, ACP2YO_30280, ACP2YO_31895, serA (ACP2YO_36520), ACP2YO_37800.
  D-Ribose 5-phosphate <=> 5-Phospho-alpha-D-ribose 1-diphosphate. ATP + D-Ribose 5-phosphate <=> AMP + 5-Phospho-alpha-D-ribose 1-diphosphate (R01049, EC 2.7.6.1). Catalysed by ribose-phosphate pyrophosphokinase: ACP2YO_40255.
  D-Lysine <=> 6-Amino-2-oxohexanoate. D-Lysine + 2-Oxo acid <=> 6-Amino-2-oxohexanoate + D-Amino acid (R02851, EC 2.6.1.21). Catalysed by D-alanine transaminase: ACP2YO_41035.
  L-Serine <=> O-Acetyl-L-serine. L-Serine + Acetyl-CoA <=> O-Acetyl-L-serine + CoA (R00586, EC 2.3.1.30). Catalysed by serine O-acetyltransferase: cysE (ACP2YO_18090).
  Hydrogen sulfide + O-Acetyl-L-serine <=> Acetate + L-Cysteine. O-Acetyl-L-serine + Hydrogen sulfide <=> L-Cysteine + Acetate (R00897, EC 2.5.1.47). Catalysed by cysteine synthase: ACP2YO_02610, cysK (ACP2YO_22355), cysK (ACP2YO_23940), ACP2YO_24970, ACP2YO_34205.
  L-Serine <=> 5,10-Methylenetetrahydromethanopterin. L-Serine + 5,6,7,8-Tetrahydromethanopterin <=> 5,10-Methylenetetrahydromethanopterin + Glycine + H2O (R09099, EC 2.1.2.1). Catalysed by glycine hydroxymethyltransferase: glyA.
  2-Phospho-D-glycerate <=> 3-Phospho-D-glycerate (R01518, EC 5.4.2.11). Catalysed by 2,3-bisphosphoglycerate-dependent phosphoglycerate mutase: ACP2YO_00905.
  alpha-D-Glucose 6-phosphate <=> beta-D-Fructose 6-phosphate (R02740, EC 5.3.1.9). Catalysed by transaldolase / glucose-6-phosphate isomerase: ACP2YO_38855.
  Homogentisate <=> 4-Maleylacetoacetate. Homogentisate + Oxygen <=> 4-Maleylacetoacetate (R02519, EC 1.13.11.5). Catalysed by homogentisate 1,2-dioxygenase: hmgA (ACP2YO_02870).
  4-Maleylacetoacetate <=> 4-Fumarylacetoacetate (R03181, EC 5.2.1.2). Catalysed by maleylacetoacetate isomerase: maiA (ACP2YO_04775), maiA (ACP2YO_46510).
  Benzene-1,2,4-triol <=> 2-Maleylacetate. Benzene-1,2,4-triol + Oxygen <=> 2-Maleylacetate (R03891, EC 1.13.11.37). Catalysed by hydroxyquinol 1,2-dioxygenase: ACP2YO_08155, ACP2YO_32480.
  Benzene-1,2,4-triol <=> 3-Hydroxy-cis,cis-muconate. Benzene-1,2,4-triol + Oxygen <=> 3-Hydroxy-cis,cis-muconate (R04061, EC 1.13.11.37). Catalysed by hydroxyquinol 1,2-dioxygenase: ACP2YO_08155, ACP2YO_32480.
  2,5-Dihydroxybenzoate <=> Maleylpyruvate. 2,5-Dihydroxybenzoate + Oxygen <=> Maleylpyruvate (R02656, EC 1.13.11.4). Catalysed by gentisate 1,2-dioxygenase: gtdA (ACP2YO_14565), ACP2YO_29525, gtdA (ACP2YO_46515).
  3-Fumarylpyruvate <=> Fumarate + Pyruvate. 3-Fumarylpyruvate + H2O <=> Fumarate + Pyruvate (R01085, EC 3.7.1.20). Catalysed by fumarylpyruvate hydrolase: ACP2YO_16410, ACP2YO_19160, ACP2YO_23780.
  4-Hydroxybenzoate <=> Phenol. 4-Hydroxybenzoate <=> Phenol + CO2 (R01238, EC 4.1.1.61). Catalysed by flavin prenyltransferase: ACP2YO_33340.
  Phenol <=> Catechol. Phenol + Oxygen + NADPH + H+ <=> Catechol + NADP+ + H2O (R00815, EC 1.14.13.7). Catalysed by phenol 2-monooxygenase (NADPH): ACP2YO_29275.
  3,4-Dihydroxybenzoate <=> 3-Carboxy-cis,cis-muconate. 3,4-Dihydroxybenzoate + Oxygen <=> 3-Carboxy-cis,cis-muconate (R01631, EC 1.13.11.3). Catalysed by protocatechuate 3,4-dioxygenase, alpha subunit: pcaG (ACP2YO_47360); protocatechuate 3,4-dioxygenase, beta subunit: pcaH (ACP2YO_47365).
  Formate <=> CO2. Formate + NAD+ <=> H+ + CO2 + NADH (R00519, EC 1.17.1.9). Catalysed by formate dehydrogenase major subunit: ACP2YO_29110, fdhF (ACP2YO_29135), fdhF (ACP2YO_30530); formate dehydrogenase iron-sulfur subunit: fdh3B (ACP2YO_29105), ACP2YO_30525; formate dehydrogenase subunit delta: ACP2YO_30540; formate dehydrogenase subunit gamma: ACP2YO_29100, ACP2YO_30520; formate dehydrogenase beta subunit: ACP2YO_29140.
  4-Hydroxybenzoate <=> 3,4-Dihydroxybenzoate. 4-Hydroxybenzoate + Oxygen + NADPH + H+ <=> 3,4-Dihydroxybenzoate + NADP+ + H2O (R01298, EC 1.14.13.2). Catalysed by p-hydroxybenzoate 3-monooxygenase: pobA (ACP2YO_45730).
  4-Hydroxybenzoate <=> 4-Hydroxybenzoyl-CoA. ATP + 4-Hydroxybenzoate + CoA <=> AMP + Diphosphate + 4-Hydroxybenzoyl-CoA (R01300, EC 6.2.1.27). Catalysed by 4-hydroxybenzoate-CoA ligase: ACP2YO_04620.
  Benzoyl-CoA <=> 2,3-Epoxy-2,3-dihydrobenzoyl-CoA. Benzoyl-CoA + NADPH + H+ + Oxygen <=> 2,3-Epoxy-2,3-dihydrobenzoyl-CoA + NADP+ + H2O (R09555, EC 1.14.13.208). Catalysed by benzoyl-CoA 2,3-epoxidase subunit B: boxB (ACP2YO_04635).
  4-Hydroxybenzoate <=> 4-Hydroxybenzoyl-CoA. 4-Hydroxybenzoyl-CoA + H2O <=> 4-Hydroxybenzoate + CoA (R01301, EC 3.1.2.23). Catalysed by 4-hydroxybenzoyl-CoA thioesterase: ACP2YO_14580, ACP2YO_45690.
  Benzoate <=> Benzoyl-CoA. ATP + Benzoate + CoA <=> AMP + Diphosphate + Benzoyl-CoA (R01422, EC 6.2.1.25). Catalysed by 4-hydroxybenzoate-CoA ligase: ACP2YO_04620.
  2,3-Dihydroxybenzoate <=> 3-Carboxy-2-hydroxymuconate semialdehyde. 2,3-Dihydroxybenzoate + Oxygen <=> 3-Carboxy-2-hydroxymuconate semialdehyde (R01507, EC 1.13.11.14). Catalysed by 2,3-dihydroxy-p-cumate/2,3-dihydroxybenzoate 3,4-dioxygenase: ACP2YO_21540, ACP2YO_21545.
  2,3-Dihydroxytoluene <=> 2-Hydroxy-6-keto-2,4-heptadienoate. 2,3-Dihydroxytoluene + Oxygen <=> 2-Hydroxy-6-keto-2,4-heptadienoate (R04089, EC 1.13.11.2). Catalysed by catechol 2,3-dioxygenase: ACP2YO_03400.
  Links Coenzyme M + 5-Methyl-H4SPT and 2-(Methylthio)ethanesulfonate + Tetrahydrosarcinapterin. 5-Methyl-H4SPT + Coenzyme M + 2 Sodium cation(side 1) <=> Tetrahydrosarcinapterin + 2-(Methylthio)ethanesulfonate + 2 Sodium cation(side 2) (R12291, EC 7.2.1.4). Catalysed by tetrahydromethanopterin S-methyltransferase subunit H: ACP2YO_42685.
  6-Hydroxynicotinate <=> 6-Oxo-1,4,5,6-tetrahydronicotinate. 6-Hydroxynicotinate + Reduced ferredoxin <=> 6-Oxo-1,4,5,6-tetrahydronicotinate + Oxidized ferredoxin (R03164, EC 1.3.7.1). Catalysed by 6-hydroxynicotinate reductase: ACP2YO_32785.
  6-Oxo-1,4,5,6-tetrahydronicotinate <=> 2-Formylglutarate. 6-Oxo-1,4,5,6-tetrahydronicotinate + 2 H2O <=> 2-Formylglutarate + Ammonia (R07984, EC 3.5.2.18). Catalysed by enamidase: ACP2YO_32745.
  Formaldehyde <=> S-(Hydroxymethyl)glutathione. Glutathione + Formaldehyde <=> S-(Hydroxymethyl)glutathione (R06982, EC 4.4.1.22). Catalysed by S-(hydroxymethyl)glutathione synthase: gfa (ACP2YO_18850).
  S-(Hydroxymethyl)glutathione <=> S-Formylglutathione. S-(Hydroxymethyl)glutathione + NAD+ <=> S-Formylglutathione + NADH + H+ (R06983, EC 1.1.1.284). Catalysed by S-(hydroxymethyl)glutathione dehydrogenase / alcohol dehydrogenase: ACP2YO_18845, ACP2YO_29290, ACP2YO_45955.
  S-Formylglutathione <=> Formate. S-Formylglutathione + H2O <=> Formate + Glutathione (R00527, EC 3.1.2.12). Catalysed by S-formylglutathione hydrolase: fghA (ACP2YO_29300).
  3-Cresol <=> 2,3-Dihydroxytoluene. 3-Cresol + Oxygen + NADPH + H+ <=> 2,3-Dihydroxytoluene + NADP+ + H2O (R03566, EC 1.14.13.7). Catalysed by phenol 2-monooxygenase (NADPH): ACP2YO_29275.
  4-Hydroxybenzaldehyde <=> 4-Hydroxybenzoate. 4-Hydroxybenzaldehyde + NADP+ + H2O <=> 4-Hydroxybenzoate + NADPH + H+ (R01294, EC 1.2.1.96). Catalysed by 4-hydroxybenzaldehyde dehydrogenase (NADP+): ACP2YO_41690.
  D-Gluconic acid <=> 6-Phospho-D-gluconate. ATP + D-Gluconic acid <=> ADP + 6-Phospho-D-gluconate (R01737, EC 2.7.1.12). Catalysed by gluconokinase: ACP2YO_38875.
  D-Gluconic acid <=> 2-Keto-D-gluconic acid. D-Gluconic acid + FAD <=> 2-Keto-D-gluconic acid + FADH2 (R01741, EC 1.1.99.3). Catalysed by gluconate 2-dehydrogenase alpha chain: ACP2YO_08770; gluconate 2-dehydrogenase gamma chain: ACP2YO_08765.
  2-Dehydro-3-deoxy-D-gluconate <=> (4S)-4,6-Dihydroxy-2,5-dioxohexanoate. 2-Dehydro-3-deoxy-D-gluconate + NAD+ <=> (4S)-4,6-Dihydroxy-2,5-dioxohexanoate + NADH + H+ (R01542, EC 1.1.1.127). Catalysed by 2-dehydro-3-deoxy-D-gluconate 5-dehydrogenase: ACP2YO_25695.
  L-Aspartate 4-semialdehyde <=> (2S,4S)-4-Hydroxy-2,3,4,5-tetrahydrodipicolinate. L-Aspartate 4-semialdehyde + Pyruvate <=> (2S,4S)-4-Hydroxy-2,3,4,5-tetrahydrodipicolinate + H2O (R10147, EC 4.3.3.7). Catalysed by 4-hydroxy-tetrahydrodipicolinate synthase: ACP2YO_19600, dapA (ACP2YO_22165), ACP2YO_29380, ACP2YO_33925, dapA (ACP2YO_38995), ACP2YO_39415, dapA (ACP2YO_40195), ACP2YO_42110.
  (2S,3S)-2-Acetamido-3-hydroxy-4-aminobutyrate <=> 4-Amino-L-allothreonine. (2S,3S)-2-Acetamido-3-hydroxy-4-aminobutyrate + H2O <=> 4-Amino-L-allothreonine + Acetate (R13639, EC 3.5.1.125). Catalysed by N2-acetyl-L-2,4-diaminobutanoate deacetylase: ACP2YO_13440.
  2-Oxohept-3-enedioate <=> 2,4-Dihydroxyhept-2-enedioate. 2-Oxohept-3-enedioate + H2O <=> 2,4-Dihydroxyhept-2-enedioate (R04132, EC 4.2.1.-). Catalysed by 2-oxo-hept-3-ene-1,7-dioate hydratase: hpaH (ACP2YO_31635).
  Pimeloyl-CoA <=> 6-Carboxyhex-2-enoyl-CoA. Pimeloyl-CoA + NAD+ <=> 6-Carboxyhex-2-enoyl-CoA + NADH + H+ (R05311, EC 1.3.1.62). Catalysed by pimeloyl-CoA dehydrogenase large subunit: pimC (ACP2YO_45590); pimeloyl-CoA dehydrogenase small subunit: pimD (ACP2YO_45585).
  3-Hydroxypimeloyl-CoA <=> 3-Oxopimeloyl-CoA. 3-Hydroxypimeloyl-CoA + NAD+ <=> 3-Oxopimeloyl-CoA + NADH + H+ (R05305, EC 1.1.1.35). Catalysed by 3-hydroxyacyl-CoA dehydrogenase / enoyl-CoA hydratase / 3-hydroxybutyryl-CoA epimerase: ACP2YO_10705, ACP2YO_45220; 3-hydroxyacyl-CoA dehydrogenase: ACP2YO_45600.
  3-Oxopimeloyl-CoA <=> Glutaryl-CoA. 3-Oxopimeloyl-CoA + CoA <=> Glutaryl-CoA + Acetyl-CoA (R05586, EC 2.3.1.16). Catalysed by acetyl-CoA acyltransferase: ACP2YO_07020, ACP2YO_29850, ACP2YO_45905.
  Xanthine <=> Urate. Xanthine + NAD+ + H2O <=> Urate + NADH + H+ (R02103, EC 1.17.1.4). Catalysed by xanthine dehydrogenase molybdenum-binding subunit: ACP2YO_29680; xanthine dehydrogenase YagR molybdenum-binding subunit: ACP2YO_34590, ACP2YO_36795, ACP2YO_39225, ACP2YO_42035; xanthine dehydrogenase YagS FAD-binding subunit: ACP2YO_34585, ACP2YO_34890, ACP2YO_36800, ACP2YO_39220, ACP2YO_42040; xanthine dehydrogenase iron-sulfur-binding subunit: ACP2YO_29675; xanthine dehydrogenase YagT iron-sulfur-binding subunit: ACP2YO_34580, paoA (ACP2YO_34895), ACP2YO_36805, ACP2YO_39215, ACP2YO_42045.
  (S)-Allantoin <=> Allantoate. (S)-Allantoin + H2O <=> Allantoate (R02425, EC 3.5.2.5). Catalysed by allantoinase: ACP2YO_33400, ACP2YO_41805; allantoinase: puuE (ACP2YO_33140).
  Urea <=> HCO3- + Ammonia. Urea + 2 H2O <=> HCO3- + 2 Ammonia (R13420, EC 3.5.1.5). Catalysed by urease subunit alpha: ureC (ACP2YO_04995); urease subunit beta: ACP2YO_04985; urease subunit gamma: ACP2YO_04980.
  Ammonia <=> L-Glutamine. ATP + L-Glutamate + Ammonia <=> ADP + Orthophosphate + L-Glutamine (R00253, EC 6.3.1.2). Catalysed by glutamine synthetase: ACP2YO_04600, ACP2YO_13880, glnA (ACP2YO_22705), ACP2YO_26625, ACP2YO_36540.
  Allantoate <=> (S)-Ureidoglycine. Allantoate + H2O <=> (S)-Ureidoglycine + Ammonia + CO2 (R02423, EC 3.5.3.9). Catalysed by allantoate deiminase: ACP2YO_33110.
  (S)-Allantoin <=> (R)(-)-Allantoin (R03925, EC 5.1.99.3). Catalysed by allantoin racemase: ACP2YO_29270.
  Urate <=> 5-Hydroxyisourate. Urate + NADH + H+ + Oxygen <=> 5-Hydroxyisourate + NAD+ + H2O (R09514, EC 1.14.13.113). Catalysed by FAD-dependent urate hydroxylase: ACP2YO_02600.
  Acrylic acid <=> Propenoyl-CoA. Acetyl-CoA + Acrylic acid <=> Acetate + Propenoyl-CoA (R05509, EC 2.8.3.12). Catalysed by glutaconate CoA-transferase, subunit A: ACP2YO_07475; glutaconate CoA-transferase, subunit B: ACP2YO_07480.
  Acrylic acid <=> Acrylamide. Acrylic acid + Ammonia <=> Acrylamide + H2O (R05551, EC 3.5.1.4). Catalysed by amidase: ACP2YO_17125, ACP2YO_17705, ACP2YO_29730, ACP2YO_30565, ACP2YO_30605, ACP2YO_31915, ACP2YO_38725, ACP2YO_45945, ACP2YO_47040.
  Acrylamide <=> Acrylonitrile. Acrylamide <=> Acrylonitrile + H2O (R05379, EC 4.2.1.84). Catalysed by nitrile hydratase subunit alpha: nthA (ACP2YO_24665); nitrile hydratase subunit beta: nthB (ACP2YO_24670).
  3'-Phosphoadenylyl sulfate <=> Adenylyl sulfate. 3'-Phosphoadenylyl sulfate + H2O <=> Adenylyl sulfate + Orthophosphate (R00508, EC 3.1.3.7). Catalysed by 3'(2'), 5'-bisphosphate nucleotidase: cysQ (ACP2YO_36975).
  Sulfite <=> Sulfate. Sulfite + H2O + 2 Ferricytochrome c <=> Sulfate + 2 Ferrocytochrome c + 2 H+ (R00528, EC 1.8.2.1). Catalysed by sulfite dehydrogenase (cytochrome) subunit B: ACP2YO_39305; sulfite dehydrogenase (cytochrome) subunit A: ACP2YO_03960, ACP2YO_39300.
  O-Succinyl-L-homoserine + Hydrogen sulfide <=> L-Homocysteine + Succinate (R01288, EC 2.5.1.-). Catalysed by O-succinylhomoserine sulfhydrylase: ACP2YO_45575.
  Hydrogen sulfide <=> Sulfur. Hydrogen sulfide + NAD+ <=> Sulfur + NADH + H+ (R10419, EC 1.8.1.18). Catalysed by CoA-dependent NAD(P)H sulfur oxidoreductase: ACP2YO_07510.
  Hydrogen sulfide <=> Sulfur. Hydrogen sulfide + NADP+ <=> Sulfur + NADPH + H+ (R10438, EC 1.8.1.18). Catalysed by CoA-dependent NAD(P)H sulfur oxidoreductase: ACP2YO_07510.
  3-Oxoadipate <=> 2-Maleylacetate. 3-Oxoadipate + NAD+ <=> 2-Maleylacetate + NADH + H+ (R02988, EC 1.3.1.32). Catalysed by maleylacetate reductase: ACP2YO_03240, ACP2YO_08150, ACP2YO_09640, ACP2YO_29835, ACP2YO_39450.
  3-Oxoadipate <=> 2-Maleylacetate. 3-Oxoadipate + NADP+ <=> 2-Maleylacetate + NADPH + H+ (R02989, EC 1.3.1.32). Catalysed by maleylacetate reductase: ACP2YO_03240, ACP2YO_08150, ACP2YO_09640, ACP2YO_29835, ACP2YO_39450.
  Methanethiol <=> Hydrogen sulfide. Methanethiol + Oxygen + H2O <=> Hydrogen sulfide + Formaldehyde + Hydrogen peroxide (R01851, EC 1.8.3.4). Catalysed by methanethiol oxidase: ACP2YO_20205.
  Anthranilate <=> Anthraniloyl-CoA. ATP + Anthranilate + CoA <=> AMP + Diphosphate + Anthraniloyl-CoA (R00982, EC 6.2.1.32). Catalysed by 2-aminobenzoate-CoA ligase: ACP2YO_30190.
  Anthraniloyl-CoA <=> 2-Amino-5-oxocyclohex-1-enecarbonyl-CoA. Anthraniloyl-CoA + Oxygen + 2 NADH + 2 H+ <=> 2-Amino-5-oxocyclohex-1-enecarbonyl-CoA + H2O + 2 NAD+ (R03998, EC 1.14.13.40). Catalysed by anthraniloyl-CoA monooxygenase: ACP2YO_30235.
  Anthraniloyl-CoA <=> 2-Amino-5-oxocyclohex-1-enecarbonyl-CoA. Anthraniloyl-CoA + Oxygen + 2 NADPH + 2 H+ <=> 2-Amino-5-oxocyclohex-1-enecarbonyl-CoA + H2O + 2 NADP+ (R03999, EC 1.14.13.40). Catalysed by anthraniloyl-CoA monooxygenase: ACP2YO_30235.
  Nitrogen <=> Ammonia. 16 ATP + Nitrogen + 8 Reduced ferredoxin + 8 H+ + 16 H2O <=> 16 Orthophosphate + 16 ADP + 8 Oxidized ferredoxin + 2 Ammonia + Hydrogen (R05185, EC 1.18.6.1). Catalysed by nitrogenase molybdenum-iron protein alpha chain: nifD; nitrogenase iron protein NifH: nifH; nitrogenase molybdenum-iron protein beta chain: nifK.
  Thiosulfate <=> Sulfite. Thiosulfate + Cyanide ion <=> Sulfite + Thiocyanate (R01931, EC 2.8.1.1). Catalysed by thiosulfate/3-mercaptopyruvate sulfurtransferase: ACP2YO_17270, sseA (ACP2YO_38580), ACP2YO_47320.
  Parapyruvate <=> Pyruvate. Parapyruvate <=> 2 Pyruvate (R00008, EC 4.1.3.17). Catalysed by 4-hydroxy-4-methyl-2-oxoglutarate aldolase: ACP2YO_12545.
  D-Glucose 1-phosphate <=> UDP-glucose. UTP + D-Glucose 1-phosphate <=> Diphosphate + UDP-glucose (R00289, EC 2.7.7.9). Catalysed by UTP--glucose-1-phosphate uridylyltransferase: galU (ACP2YO_05435).
  UDP-glucose <=> UDP-glucuronate. UDP-glucose + H2O + 2 NAD+ <=> UDP-glucuronate + 2 NADH + 2 H+ (R00286, EC 1.1.1.22). Catalysed by UDPglucose 6-dehydrogenase: ACP2YO_03465, ACP2YO_30720.
  4-Carboxy-4-hydroxy-2-oxoadipate <=> Pyruvate + Oxaloacetate. 4-Carboxy-4-hydroxy-2-oxoadipate <=> Oxaloacetate + Pyruvate (R00350, EC 4.1.3.17). Catalysed by 4-hydroxy-4-methyl-2-oxoglutarate aldolase: ACP2YO_12545.
  O-Phospho-L-serine <=> L-Serine. O-Phospho-L-serine + H2O <=> L-Serine + Orthophosphate (R00582, EC 3.1.3.3). Catalysed by phosphoserine phosphatase: serB (ACP2YO_37675).
  Ethanol <=> Acetaldehyde. Ethanol + NAD+ <=> Acetaldehyde + NADH + H+ (R00754, EC 1.1.1.1). Catalysed by alcohol dehydrogenase: ACP2YO_02140; S-(hydroxymethyl)glutathione dehydrogenase / alcohol dehydrogenase: ACP2YO_18845, ACP2YO_29290, ACP2YO_45955; alcohol dehydrogenase, propanol-preferring: ACP2YO_26925, ACP2YO_32530.
  D-Fructose 1-phosphate <=> Glycerone phosphate. D-Fructose 1-phosphate <=> Glycerone phosphate + D-Glyceraldehyde (R02568, EC 4.1.2.13). Catalysed by fructose-bisphosphate aldolase, class I: ACP2YO_43585; fructose-bisphosphate aldolase, class II: fba.
  D-Glucose 1-phosphate <=> alpha-D-Glucose. D-Glucose 1-phosphate + H2O <=> alpha-D-Glucose + Orthophosphate (R00947, EC 3.1.3.10). Catalysed by glucose-1-phosphatase: ACP2YO_23300.
  alpha-D-Glucose <=> beta-D-Glucose (R01602, EC 5.1.3.3). Catalysed by aldose 1-epimerase: ACP2YO_10390.
  beta-D-Glucose <=> D-Glucono-1,5-lactone. beta-D-Glucose + NAD+ <=> D-Glucono-1,5-lactone + NADH + H+ (R01520, EC 1.1.1.47). Catalysed by glucose 1-dehydrogenase: ACP2YO_10425.
  D-Glucono-1,5-lactone <=> D-Gluconic acid. D-Glucono-1,5-lactone + H2O <=> D-Gluconic acid (R01519, EC 3.1.1.17). Catalysed by gluconolactonase: ACP2YO_10090, ACP2YO_10690, ACP2YO_32295, ACP2YO_32450, ACP2YO_38620.
  beta-D-Glucose <=> D-Glucono-1,5-lactone. beta-D-Glucose + NADP+ <=> D-Glucono-1,5-lactone + NADPH + H+ (R01521, EC 1.1.1.47). Catalysed by glucose 1-dehydrogenase: ACP2YO_10425.
  beta-D-Glucose <=> beta-D-Glucose 6-phosphate. Polyphosphate + beta-D-Glucose <=> Polyphosphate + beta-D-Glucose 6-phosphate (R02187, EC 2.7.1.63). Catalysed by polyphosphate glucokinase: ACP2YO_26445.
  alpha-D-Glucose <=> alpha-D-Glucose 6-phosphate. Polyphosphate + alpha-D-Glucose <=> Polyphosphate + alpha-D-Glucose 6-phosphate (R02189, EC 2.7.1.63). Catalysed by polyphosphate glucokinase: ACP2YO_26445.
  D-Glucose 1-phosphate <=> alpha-D-Glucose 6-phosphate (R00959, EC 5.4.2.2). Catalysed by phosphoglucomutase: pgm (ACP2YO_39425); phosphomannomutase / phosphoglucomutase: ACP2YO_03485.
  Butanoyl-CoA <=> Crotonoyl-CoA. Butanoyl-CoA + NAD+ <=> Crotonoyl-CoA + NADH + H+ (R01171, EC 1.3.1.44). Catalysed by enoyl-[acyl-carrier protein] reductase / trans-2-enoyl-CoA reductase (NAD+): fabV (ACP2YO_00340).
  myo-Inositol <=> 2,4,6/3,5-Pentahydroxycyclohexanone. myo-Inositol + NAD+ <=> 2,4,6/3,5-Pentahydroxycyclohexanone + NADH + H+ (R01183, EC 1.1.1.18). Catalysed by myo-inositol 2-dehydrogenase / D-chiro-inositol 1-dehydrogenase: ACP2YO_46215.
  4-Methoxybenzoate <=> 4-Hydroxybenzoate. 4-Methoxybenzoate + Reduced acceptor + Oxygen <=> 4-Hydroxybenzoate + Formaldehyde + Acceptor + H2O (R01306, EC 1.14.99.15). Catalysed by 4-methoxybenzoate monooxygenase (O-demethylating): ACP2YO_04540.
  Benzoyl phosphate <=> Benzoate. Benzoyl phosphate + H2O <=> Benzoate + Orthophosphate (R01421, EC 3.6.1.7). Catalysed by acylphosphatase: ACP2YO_21320.
  Pyridoxamine <=> Pyridoxal. Pyridoxamine + H2O + Oxygen <=> Pyridoxal + Ammonia + Hydrogen peroxide (R01710, EC 1.4.3.5). Catalysed by pyridoxamine 5'-phosphate oxidase: pdxH (ACP2YO_35000).
  Pyridoxine <=> Pyridoxal. Pyridoxine + Oxygen <=> Pyridoxal + Hydrogen peroxide (R01711, EC 1.4.3.5). Catalysed by pyridoxamine 5'-phosphate oxidase: pdxH.
  L-Homoserine <=> O-Phospho-L-homoserine. ATP + L-Homoserine <=> ADP + O-Phospho-L-homoserine (R01771, EC 2.7.1.39). Catalysed by homoserine kinase type II: ACP2YO_05855, ACP2YO_42625.
  O-Phospho-L-homoserine <=> L-Threonine. O-Phospho-L-homoserine + H2O <=> L-Threonine + Orthophosphate (R01466, EC 4.2.3.1). Catalysed by threonine synthase: ACP2YO_02625, ACP2YO_23580, thrC (ACP2YO_45065).
  L-Threonine <=> Glycine. L-Threonine <=> Glycine + Acetaldehyde (R00751, EC 4.1.2.48). Catalysed by threonine aldolase: ACP2YO_13505, ACP2YO_13660, ACP2YO_17425.
  L-Homoserine <=> L-Aspartate 4-semialdehyde. L-Homoserine + NAD+ <=> L-Aspartate 4-semialdehyde + NADH + H+ (R01773, EC 1.1.1.3). Catalysed by homoserine dehydrogenase: ACP2YO_25625.
  L-Homoserine <=> L-Aspartate 4-semialdehyde. L-Homoserine + NADP+ <=> L-Aspartate 4-semialdehyde + NADPH + H+ (R01775, EC 1.1.1.3). Catalysed by homoserine dehydrogenase: ACP2YO_25625.
  L-Homoserine <=> O-Succinyl-L-homoserine. Succinyl-CoA + L-Homoserine <=> CoA + O-Succinyl-L-homoserine (R01777, EC 2.3.1.46). Catalysed by homoserine O-acetyltransferase/O-succinyltransferase: ACP2YO_00090, ACP2YO_08715, ACP2YO_09465, ACP2YO_29720, ACP2YO_38490, metX (ACP2YO_44675).
  3-Hydroxy-9,10-secoandrosta-1,3,5(10)-triene-9,17-dione <=> 3,4-Dihydroxy-9,10-secoandrosta-1,3,5(10)-triene-9,17-dione. 3-Hydroxy-9,10-secoandrosta-1,3,5(10)-triene-9,17-dione + Reduced FMN + Oxygen <=> 3,4-Dihydroxy-9,10-secoandrosta-1,3,5(10)-triene-9,17-dione + FMN + H2O (R09819, EC 1.14.14.12). Catalysed by 3-hydroxy-9,10-secoandrosta-1,3,5(10)-triene-9,17-dione monooxygenase: ACP2YO_15245.
  Links 3-Hydroxy-5,9,17-trioxo-4,5:9,10-disecoandrosta-1(10),2-dien-4-oate and 3-[(3aS,4S,7aS)-7a-Methyl-1,5-dioxo-octahydro-1H-inden-4-yl]propanoate. 3-Hydroxy-5,9,17-trioxo-4,5:9,10-disecoandrosta-1(10),2-dien-4-oate + H2O <=> 3-[(3aS,4S,7aS)-7a-Methyl-1,5-dioxo-octahydro-1H-inden-4-yl]propanoate + (2Z,4Z)-2-Hydroxyhexa-2,4-dienoate (R09883, EC 3.7.1.17). Catalysed by 4,5:9,10-diseco-3-hydroxy-5,9,17-trioxoandrosta-1(10),2-diene-4-oate hydrolase: ACP2YO_42435.

The pathway described above: Microbial metabolism in diverse environments - Bradyrhizobium genosp. P
KEGG pathway bgep01120
